One subsystem of AGORA2 Edwardsiella tarda C07 087, a genome-scale metabolic model of Edwardsiella tarda C07 087, version 2.01: 204 reactions and 72 genes (part 1 of 2).

1. 14-methyl-hexa-decanoyl-ACP[acyl-carrier-protein] transferase, EC 2.3.1.180
   14-methyl-hexa-decanoyl-ACP + CoA ⇌ acyl carrier protein + fa12coa,Anteiso-C17:0 CoA Anteisoheptadecanoyl-CoA  (cytosol)
   Genes: ETAC_RS09950 or fabD

2. 2-methylbutanoyl-CoA[acyl-carrier-protein] transferase, EC 2.3.1.180
   2-methylbutanoyl-CoA(4-) + acyl carrier protein ⇌ 2-methylbutanoyl-ACP,2-methylbutyryl-ACP + CoA  (cytosol)
   Genes: fabD or ETAC_RS09950

3. 12-methyl-tetra-decanoyl-ACP[acyl-carrier-protein] transferase, EC 2.3.1.180
   12-methyl-tetra-decanoyl-ACP + CoA ⇌ acyl carrier protein + fa4coa,Anteiso-C15:0 CoA Anteisopentadecanoyl-CoA  (cytosol)
   Genes: fabD or ETAC_RS09950

4. 2-methylpropionyl-CoA[acyl-carrier-protein] transferase, EC 2.3.1.180
   acyl carrier protein + isobutyryl-CoA(4-) ⇌ 2-methylpropionyl-ACP,isobutyryl-ACP + CoA  (cytosol)
   Genes: ETAC_RS09950 or fabD

5. 14-methyl-pentadecanoyl-ACP[acyl-carrier-protein] transferase, EC 2.3.1.180
   14-methyl-pentadecanoyl-ACP + CoA ⇌ acyl carrier protein + fa6coa,Iso-C16:0 CoA Isohexadecanoyl-CoA  (cytosol)
   Genes: ETAC_RS09950 or fabD

6. 15-methyl-hexa-decanoyl-ACP[acyl-carrier-protein] transferase, EC 2.3.1.180
   15-methyl-hexa-decanoyl-ACP + CoA ⇌ acyl carrier protein + fa11coa, Iso-C17:0 CoA Isoheptadecanoyl-CoA  (cytosol)
   Genes: fabD or ETAC_RS09950

7. 13-methyl-tetra-decanoyl-ACP[acyl-carrier-protein] transferase, EC 2.3.1.180
   13-methyl-tetra-decanoyl-ACP + CoA ⇌ acyl carrier protein + fa3coa,Iso-C15:0 CoA Isopentadecanoyl-CoA  (cytosol)
   Genes: fabD or ETAC_RS09950

8. 12-methyl-tridecanoyl-ACP[acyl-carrier-protein] transferase, EC 2.3.1.180
   12-methyl-tridecanoyl-ACP + CoA ⇌ acyl carrier protein + fa1coa,Iso-C14:0 CoA Isotetradecanoyl-CoA  (cytosol)
   Genes: ETAC_RS09950 or fabD

9. 3-methylbutanoyl-CoA[acyl-carrier-protein] transferase, EC 2.3.1.180
   acyl carrier protein + Isovaleryl-CoA ⇌ 3-methylbutanoyl-ACP,isovaleryl-ACP + CoA  (cytosol)
   Genes: ETAC_RS09950 or fabD

10. hexadecanoyl-ACP[acyl-carrier-protein] transferase, EC 2.3.1.180
   CoA + Palmitoyl-ACP (n-C16:0ACP) ⇌ acyl carrier protein + Palmitoyl-CoA (n-C16:0CoA)  (cytosol)
   Genes: ETAC_RS09950 or fabD

11. stearyl-ACP[acyl-carrier-protein] transferase, EC 2.3.1.180
   CoA + Octadecanoyl-ACP (n-C18:0ACP) ⇌ acyl carrier protein + Stearoyl-CoA (n-C18:0CoA)  (cytosol)
   Genes: fabD or ETAC_RS09950

12. tetradecanoyl-ACP[acyl-carrier-protein] transferase, EC 2.3.1.180
   CoA + Myristoyl-ACP (n-C14:0ACP) ⇌ acyl carrier protein + Tetradecanoyl-CoA (n-C14:0CoA)  (cytosol)
   Genes: ETAC_RS09950 or fabD

13. myristoyl-1-acylglycerol-3-phosphate O-acyltransferase, EC 2.3.1.51
   1-tetradecanoyl-sn-glycerol 3-phosphate + Tetradecanoyl-CoA (n-C14:0CoA) → CoA + 1,2-ditetradecanoyl-sn-glycerol 3-phosphate  (cytosol)
   Genes: ETAC_RS00890 or L1P05_RS04160 or WP_015460719.1

14. CDP-diacylglycerol synthetase (n-C14:0), EC 2.7.7.41
   CTP + H+ + 1,2-ditetradecanoyl-sn-glycerol 3-phosphate → CDP-1,2-ditetradecanoylglycerol + Diphosphate  (cytosol)
   Genes: WP_012847612.1 or ETAC_RS03665

15. CDP-Diacylglycerol pyrophostatase (n-C14:0), EC 3.6.1.26
   CDP-1,2-ditetradecanoylglycerol + H2O → CMP + 2 H+ + 1,2-ditetradecanoyl-sn-glycerol 3-phosphate  (cytosol)
   Genes: ETAC_RS16160

16. Phosphatidylglycerol synthase (n-C14:0), EC 2.7.8.5
   CDP-1,2-ditetradecanoylglycerol + Glycerol 3-phosphate → CMP + H+ + Phosphatidylglycerophosphate (ditetradecanoyl, n-C14:0)  (cytosol)
   Genes: pgsA or ETAC_RS09455

17. phosphatidylglycerol phosphate phosphatase (n-C14:0), EC 3.1.3.27
   H2O + Phosphatidylglycerophosphate (ditetradecanoyl, n-C14:0) → Phosphatidylglycerol (ditetradecanoyl, n-C14:0) + phosphate  (cytosol)
   Genes: (ETAC_RS04715 or WP_015461114.1) or (WP_015461769.1 or ETAC_RS09885)

18. myristoyl-cardiolipin synthase, EC 2.7.8.-
   2 Phosphatidylglycerol (ditetradecanoyl, n-C14:0) ⇌ cardiolipin (tetratetradecanoyl, n-C14:0) + Glycerol  (cytosol)
   Genes: ETAC_RS06155 or ETAC_RS07155

19. palmitoyl-cardiolipin synthase, EC 2.7.8.-
   2 Phosphatidylglycerol (dihexadecanoyl, n-C16:0) ⇌ cardiolipin (tetrahexadecanoyl, n-C16:0) + Glycerol  (cytosol)
   Genes: ETAC_RS06155 or ETAC_RS07155

20. stearoyl-cardiolipin synthase, EC 2.7.8.-
   2 Phosphatidylglycerol (dioctadecanoyl, n-C18:0) ⇌ cardiolipin (tetraoctadecanoyl, n-C18:0) + Glycerol  (cytosol)
   Genes: ETAC_RS07155 or ETAC_RS06155

21. anteisopentadecanoyl-cardiolipin synthase, EC 2.7.8.-
   2 Phosphatidylglycerol (12-methyl-tetradecanoyl, anteiso-C15) ⇌ cardiolipin (12-methyl-tetradecanoyl, anteiso-C15) + Glycerol  (cytosol)
   Genes: ETAC_RS06155 or ETAC_RS07155

22. anteisoheptadecanoyl-cardiolipin synthase, EC 2.7.8.-
   2 Phosphatidylglycerol (14-methyl-hexadecanoyl, anteiso-C17) ⇌ cardiolipin (14-methyl-hexadecanoyl, anteiso-C17) + Glycerol  (cytosol)
   Genes: ETAC_RS07155 or ETAC_RS06155

23. isotetradecanoyl-cardiolipin synthase, EC 2.7.8.-
   2 Phosphatidylglycerol (12-methyltridecanoyl, iso-C14) ⇌ cardiolipin (12-methyl-tridecanoyl, iso-C14) + Glycerol  (cytosol)
   Genes: ETAC_RS06155 or ETAC_RS07155

24. isopentadecanoyl-cardiolipin synthase, EC 2.7.8.-
   2 Phosphatidylglycerol (13-methyltetradecanoyl, iso-C15) ⇌ cardiolipin (13-methyl-tetradecanoyl, iso-C15) + Glycerol  (cytosol)
   Genes: ETAC_RS06155 or ETAC_RS07155

25. isohexadecanoyl-cardiolipin synthase, EC 2.7.8.-
   2 Phosphatidylglycerol (14-methylpentadecanoyl, iso-C16) ⇌ cardiolipin (14-methyl-pentadecanoyl, iso-C16) + Glycerol  (cytosol)
   Genes: ETAC_RS06155 or ETAC_RS07155

26. isoheptadecanoyl-cardiolipin synthase, EC 2.7.8.-
   2 Phosphatidylglycerol (15-methyl-hexadecanoyl, iso-C17) ⇌ cardiolipin (15-methyl-hexadecanoyl, iso-C17) + Glycerol  (cytosol)
   Genes: ETAC_RS07155 or ETAC_RS06155

27. Glycerol dehydrogenase, EC 1.1.1.6
   Glycerol + NAD+ → glycerone + H+ + NADH  (cytosol)
   Genes: (WP_015461077.1 or ETAC_RS04355) or (ETAC_RS04355 or WP_015461077.1)

28. dihydroxyacetone kinase, EC 2.7.1.29
   ATP + glycerone → ADP + Dihydroxyacetone phosphate + H+  (cytosol)
   Genes: ETAC_RS05400 or ETAC_RS05395

29. Alkaline Phosphatase, EC 3.1.3.1
   Dihydroxyacetone phosphate + H2O → glycerone + phosphate  (cytosol)
   Genes: (WP_015462251.1 or ETAC_RS13950) or WP_015460645.1

30. Glycerol-3-Phosphate Dehydrogenase (NAD), EC 1.1.1.94
   Glycerol 3-phosphate + NAD+ ⇌ Dihydroxyacetone phosphate + H+ + NADH  (cytosol)
   Genes: ETAC_RS16660 or ETAC_RS16660

31. Acyl-CoA:glycerone-phosphate O-acyltransferase
   Acyl coenzyme A + Dihydroxyacetone phosphate ⇌ 1-acylglycerone 3-phosphate(2-) + CoA + H+  (cytosol)
   Genes: WP_015462404.1 or ETAC_RS15220

32. Glycerol Kinase, EC 2.7.1.30
   ATP + Glycerol → ADP + Glycerol 3-phosphate + H+  (cytosol)
   Genes: glpK or ETAC_RS16395

33. glycerol-3-phosphate acyltransferase (C12:0), EC 2.3.1.15
   Dodecanoyl-ACP (n-C12:0ACP) + Glycerol 3-phosphate → 1-acyl-sn-glycerol 3-phosphate(2-) + acyl carrier protein  (cytosol)
   Genes: (WP_041692704.1 or ETAC_RS00970) or (ETAC_RS09960 and ETAC_RS02270)

34. 1-tetradecanoyl-sn-glycerol 3-phosphate O-acyltransferase (n-C12:0), EC 2.3.1.51
   1-acyl-sn-glycerol 3-phosphate(2-) + Dodecanoyl-ACP (n-C12:0ACP) → acyl carrier protein + 1,2-didodecanoyl-sn-glycerol 3-phosphate  (cytosol)
   Genes: ETAC_RS00890 or L1P05_RS04160 or WP_015460719.1

35. CDP-diacylglycerol synthetase (n-C12:0), EC 2.7.7.41
   CTP + H+ + 1,2-didodecanoyl-sn-glycerol 3-phosphate → CDP-1,2-didodecanoylglycerol + Diphosphate  (cytosol)
   Genes: ETAC_RS03665 or WP_012847612.1

36. CDP-Diacylglycerol pyrophostatase (n-C12:0), EC 3.6.1.26
   CDP-1,2-didodecanoylglycerol + H2O → CMP + 2 H+ + 1,2-didodecanoyl-sn-glycerol 3-phosphate  (cytosol)
   Genes: ETAC_RS16160

37. Phosphatidylglycerol synthase (n-C12:0), EC 2.7.8.5
   CDP-1,2-didodecanoylglycerol + Glycerol 3-phosphate → CMP + H+ + Phosphatidylglycerophosphate (didodecanoyl, n-C12:0)  (cytosol)
   Genes: pgsA or ETAC_RS09455

38. phosphatidylglycerol phosphate phosphatase (n-C14:0), EC 3.1.3.27
   H2O + Phosphatidylglycerophosphate (didodecanoyl, n-C12:0) → Phosphatidylglycerol (didodecanoyl, n-C12:0) + phosphate  (cytosol)
   Genes: (ETAC_RS04715 or WP_015461114.1) or (WP_015461769.1 or ETAC_RS09885)

39. Phosphatidylserine syntase (n-C12:0), EC 2.7.8.8
   CDP-1,2-didodecanoylglycerol + L-serine → CMP + H+ + phosphatidylserine (didodecanoyl, n-C12:0)  (cytosol)
   Genes: ETAC_RS02775

40. Phosphatidylserine decarboxylase (n-C12:0), EC 4.1.1.65
   H+ + phosphatidylserine (didodecanoyl, n-C12:0) → CO2 + phosphatidylethanolamine (didodecanoyl, n-C12:0)  (cytosol)
   Genes: ETAC_RS08855 or ETAC_RS01510 or WP_051065060.1 or L1P05_RS09280

41. Lysophospholipase L1 (2-acylglycerophosphotidate, n-C12:0), EC 3.1.1.5
   1-acyl-sn-glycerol 3-phosphate(2-) + H2O → laurate + Glycerol 3-phosphate + H+  (cytosol)
   Genes: WP_071841008.1 or ETAC_RS16020

42. glycerol-3-phosphate acyltransferase (C14:0), EC 2.3.1.15
   Glycerol 3-phosphate + Myristoyl-ACP (n-C14:0ACP) → 1-tetradecanoyl-sn-glycerol 3-phosphate + acyl carrier protein  (cytosol)
   Genes: (ETAC_RS00970 or WP_041692704.1) or (ETAC_RS09960 and ETAC_RS02270)

43. 1-tetradecanoyl-sn-glycerol 3-phosphate O-acyltransferase (n-C14:0), EC 2.3.1.51
   1-tetradecanoyl-sn-glycerol 3-phosphate + Myristoyl-ACP (n-C14:0ACP) → acyl carrier protein + 1,2-ditetradecanoyl-sn-glycerol 3-phosphate  (cytosol)
   Genes: ETAC_RS00890 or WP_015460719.1 or L1P05_RS04160

44. Lysophospholipase L1 (2-acylglycerophosphotidate, n-C14:0), EC 3.1.1.5
   1-tetradecanoyl-sn-glycerol 3-phosphate + H2O → Glycerol 3-phosphate + H+ + tetradecanoate (n-C14:0)  (cytosol)
   Genes: WP_071841008.1 or ETAC_RS16020

45. glycerol-3-phosphate acyltransferase (C14:1), EC 2.3.1.15
   Glycerol 3-phosphate + cis-tetradec-7-enoyl-[acyl-carrier protein] (n-C14:1) → 1-tetradec-7-enoyl-sn-glycerol 3-phosphate + acyl carrier protein  (cytosol)
   Genes: (WP_041692704.1 or ETAC_RS00970) or (ETAC_RS02270 and ETAC_RS09960)

46. 1-tetradec-7-enoyl-sn-glycerol 3-phosphate O-acyltransferase (n-C14:1), EC 2.3.1.51
   1-tetradec-7-enoyl-sn-glycerol 3-phosphate + cis-tetradec-7-enoyl-[acyl-carrier protein] (n-C14:1) → acyl carrier protein + 1,2-ditetradec-7-enoyl-sn-glycerol 3-phosphate  (cytosol)
   Genes: L1P05_RS04160 or WP_015460719.1 or ETAC_RS00890

47. CDP-diacylglycerol synthetase (n-C14:1), EC 2.7.7.41
   CTP + H+ + 1,2-ditetradec-7-enoyl-sn-glycerol 3-phosphate → CDP-1,2-ditetradec-7-enoylglycerol + Diphosphate  (cytosol)
   Genes: WP_012847612.1 or ETAC_RS03665

48. CDP-Diacylglycerol pyrophostatase (n-C14:1), EC 3.6.1.26
   CDP-1,2-ditetradec-7-enoylglycerol + H2O → CMP + 2 H+ + 1,2-ditetradec-7-enoyl-sn-glycerol 3-phosphate  (cytosol)
   Genes: ETAC_RS16160

49. Phosphatidylglycerol synthase (n-C14:1), EC 2.7.8.5
   CDP-1,2-ditetradec-7-enoylglycerol + Glycerol 3-phosphate → CMP + H+ + Phosphatidylglycerophosphate (ditetradec-7-enoyl, n-C14:1)  (cytosol)
   Genes: pgsA or ETAC_RS09455

50. phosphatidylglycerol phosphate phosphatase (n-C14:1), EC 3.1.3.27
   H2O + Phosphatidylglycerophosphate (ditetradec-7-enoyl, n-C14:1) → Phosphatidylglycerol (ditetradec-7-enoyl, n-C14:1) + phosphate  (cytosol)
   Genes: (ETAC_RS04715 or WP_015461114.1) or (WP_015461769.1 or ETAC_RS09885)

51. Phosphatidylserine syntase (n-C14:1), EC 2.7.8.8
   CDP-1,2-ditetradec-7-enoylglycerol + L-serine → CMP + H+ + phosphatidylserine (ditetradec-7-enoyl, n-C14:1)  (cytosol)
   Genes: ETAC_RS02775

52. Phosphatidylserine decarboxylase (n-C14:1), EC 4.1.1.65
   H+ + phosphatidylserine (ditetradec-7-enoyl, n-C14:1) → CO2 + phosphatidylethanolamine (ditetradec-7-enoyl, n-C14:1)  (cytosol)
   Genes: L1P05_RS09280 or WP_051065060.1 or ETAC_RS08855 or ETAC_RS01510

53. Lysophospholipase L1 (2-acylglycerophosphotidate, n-C14:1), EC 3.1.1.5
   1-tetradec-7-enoyl-sn-glycerol 3-phosphate + H2O → Glycerol 3-phosphate + H+ + tetradecenoate (n-C14:1)  (cytosol)
   Genes: WP_071841008.1 or ETAC_RS16020

54. glycerol-3-phosphate acyltransferase (C16:0), EC 2.3.1.15
   Glycerol 3-phosphate + Palmitoyl-ACP (n-C16:0ACP) → 1-hexadecanoyl-sn-glycerol 3-phosphate + acyl carrier protein  (cytosol)
   Genes: (WP_041692704.1 or ETAC_RS00970) or (ETAC_RS02270 and ETAC_RS09960)

55. palmitoyl-1-acylglycerol-3-phosphate O-acyltransferase, EC 2.3.1.51
   1-hexadecanoyl-sn-glycerol 3-phosphate + Palmitoyl-CoA (n-C16:0CoA) → CoA + 1,2-dihexadecanoyl-sn-glycerol 3-phosphate  (cytosol)
   Genes: ETAC_RS00890 or WP_015460719.1 or L1P05_RS04160

56. CDP-diacylglycerol synthetase (n-C16:0), EC 2.7.7.41
   CTP + H+ + 1,2-dihexadecanoyl-sn-glycerol 3-phosphate → CDP-1,2-dihexadecanoylglycerol + Diphosphate  (cytosol)
   Genes: WP_012847612.1 or ETAC_RS03665

57. CDP-Diacylglycerol pyrophostatase (n-C16:0), EC 3.6.1.26
   CDP-1,2-dihexadecanoylglycerol + H2O → CMP + 2 H+ + 1,2-dihexadecanoyl-sn-glycerol 3-phosphate  (cytosol)
   Genes: ETAC_RS16160

58. Phosphatidylglycerol synthase (n-C16:0), EC 2.7.8.5
   CDP-1,2-dihexadecanoylglycerol + Glycerol 3-phosphate → CMP + H+ + Phosphatidylglycerophosphate (dihexadecanoyl, n-C16:0)  (cytosol)
   Genes: ETAC_RS09455 or pgsA

59. phosphatidylglycerol phosphate phosphatase (n-C16:0), EC 3.1.3.27
   H2O + Phosphatidylglycerophosphate (dihexadecanoyl, n-C16:0) → Phosphatidylglycerol (dihexadecanoyl, n-C16:0) + phosphate  (cytosol)
   Genes: (WP_015461114.1 or ETAC_RS04715) or (WP_015461769.1 or ETAC_RS09885)

60. Phosphatidylserine syntase (n-C16:0), EC 2.7.8.8
   CDP-1,2-dihexadecanoylglycerol + L-serine → CMP + H+ + phosphatidylserine (dihexadecanoyl, n-C16:0)  (cytosol)
   Genes: ETAC_RS02775

61. Phosphatidylserine decarboxylase (n-C16:0), EC 4.1.1.65
   H+ + phosphatidylserine (dihexadecanoyl, n-C16:0) → CO2 + phosphatidylethanolamine (dihexadecanoyl, n-C16:0)  (cytosol)
   Genes: L1P05_RS09280 or ETAC_RS01510 or ETAC_RS08855 or WP_051065060.1

62. 1-hexadecanoyl-sn-glycerol 3-phosphate O-acyltransferase (n-C16:0), EC 2.3.1.51
   1-hexadecanoyl-sn-glycerol 3-phosphate + Palmitoyl-ACP (n-C16:0ACP) → acyl carrier protein + 1,2-dihexadecanoyl-sn-glycerol 3-phosphate  (cytosol)
   Genes: ETAC_RS00890 or WP_015460719.1 or L1P05_RS04160

63. Lysophospholipase L1 (2-acylglycerophosphotidate, n-C16:0), EC 3.1.1.5
   1-hexadecanoyl-sn-glycerol 3-phosphate + H2O → Glycerol 3-phosphate + H+ + Hexadecanoate (n-C16:0)  (cytosol)
   Genes: WP_071841008.1 or ETAC_RS16020

64. glycerol-3-phosphate acyltransferase (C16:1), EC 2.3.1.15
   Glycerol 3-phosphate + cis-hexadec-9-enoyl-[acyl-carrier protein] (n-C16:1) → 1-hexadec-9-enoyl-sn-glycerol 3-phosphate + acyl carrier protein  (cytosol)
   Genes: (ETAC_RS00970 or WP_041692704.1) or (ETAC_RS09960 and ETAC_RS02270)

65. 1-hexadec-7-enoyl-sn-glycerol 3-phosphate O-acyltransferase (n-C16:1), EC 2.3.1.51
   1-hexadec-9-enoyl-sn-glycerol 3-phosphate + cis-hexadec-9-enoyl-[acyl-carrier protein] (n-C16:1) → acyl carrier protein + 1,2-dihexadec-9-enoyl-sn-glycerol 3-phosphate  (cytosol)
   Genes: WP_015460719.1 or L1P05_RS04160 or ETAC_RS00890

66. CDP-diacylglycerol synthetase (n-C16:1), EC 2.7.7.41
   CTP + H+ + 1,2-dihexadec-9-enoyl-sn-glycerol 3-phosphate → CDP-1,2-dihexadec-9-enoylglycerol + Diphosphate  (cytosol)
   Genes: ETAC_RS03665 or WP_012847612.1

67. CDP-Diacylglycerol pyrophostatase (n-C16:1), EC 3.6.1.26
   CDP-1,2-dihexadec-9-enoylglycerol + H2O → CMP + 2 H+ + 1,2-dihexadec-9-enoyl-sn-glycerol 3-phosphate  (cytosol)
   Genes: ETAC_RS16160

68. Phosphatidylglycerol synthase (n-C16:1), EC 2.7.8.5
   CDP-1,2-dihexadec-9-enoylglycerol + Glycerol 3-phosphate → CMP + H+ + Phosphatidylglycerophosphate (dihexadec-9-enoyl, n-C16:1)  (cytosol)
   Genes: pgsA or ETAC_RS09455

69. phosphatidylglycerol phosphate phosphatase (n-C16:1), EC 3.1.3.27
   H2O + Phosphatidylglycerophosphate (dihexadec-9-enoyl, n-C16:1) → Phosphatidylglycerol (dihexadec-9-enoyl, n-C16:1) + phosphate  (cytosol)
   Genes: (WP_015461114.1 or ETAC_RS04715) or (ETAC_RS09885 or WP_015461769.1)

70. Phosphatidylserine syntase (n-C16:1), EC 2.7.8.8
   CDP-1,2-dihexadec-9-enoylglycerol + L-serine → CMP + H+ + phosphatidylserine (dihexadec-9-enoyl, n-C16:1)  (cytosol)
   Genes: ETAC_RS02775

71. Phosphatidylserine decarboxylase (n-C16:1), EC 4.1.1.65
   H+ + phosphatidylserine (dihexadec-9-enoyl, n-C16:1) → CO2 + phosphatidylethanolamine (dihexadec-9enoyl, n-C16:1)  (cytosol)
   Genes: WP_051065060.1 or ETAC_RS01510 or ETAC_RS08855 or L1P05_RS09280

72. Lysophospholipase L1 (2-acylglycerophosphotidate, n-C16:1), EC 3.1.1.5
   1-hexadec-9-enoyl-sn-glycerol 3-phosphate + H2O → Glycerol 3-phosphate + H+ + Hexadecenoate (n-C16:1)  (cytosol)
   Genes: WP_071841008.1 or ETAC_RS16020

73. glycerol-3-phosphate acyltransferase (C18:0), EC 2.3.1.15
   Glycerol 3-phosphate + Octadecanoyl-ACP (n-C18:0ACP) → 1-octadecanoyl-sn-glycerol 3-phosphate + acyl carrier protein  (cytosol)
   Genes: (ETAC_RS00970 or WP_041692704.1) or (ETAC_RS09960 and ETAC_RS02270)

74. stearoyl-1-acylglycerol-3-phosphate O-acyltransferase, EC 2.3.1.51
   1-octadecanoyl-sn-glycerol 3-phosphate + Stearoyl-CoA (n-C18:0CoA) → CoA + 1,2-dioctadecanoyl-sn-glycerol 3-phosphate  (cytosol)
   Genes: ETAC_RS00890 or WP_015460719.1 or L1P05_RS04160

75. CDP-diacylglycerol synthetase (n-C18:0), EC 2.7.7.41
   CTP + H+ + 1,2-dioctadecanoyl-sn-glycerol 3-phosphate → CDP-1,2-dioctadecanoylglycerol + Diphosphate  (cytosol)
   Genes: WP_012847612.1 or ETAC_RS03665

76. CDP-Diacylglycerol pyrophostatase (n-C18:0), EC 3.6.1.26
   CDP-1,2-dioctadecanoylglycerol + H2O → CMP + 2 H+ + 1,2-dioctadecanoyl-sn-glycerol 3-phosphate  (cytosol)
   Genes: ETAC_RS16160

77. Phosphatidylglycerol synthase (n-C18:0), EC 2.7.8.5
   CDP-1,2-dioctadecanoylglycerol + Glycerol 3-phosphate → CMP + H+ + Phosphatidylglycerophosphate (dioctadecanoyl, n-C18:0)  (cytosol)
   Genes: ETAC_RS09455 or pgsA

78. phosphatidylglycerol phosphate phosphatase (n-C18:0), EC 3.1.3.27
   H2O + Phosphatidylglycerophosphate (dioctadecanoyl, n-C18:0) → Phosphatidylglycerol (dioctadecanoyl, n-C18:0) + phosphate  (cytosol)
   Genes: (ETAC_RS04715 or WP_015461114.1) or (WP_015461769.1 or ETAC_RS09885)

79. Phosphatidylserine syntase (n-C18:0), EC 2.7.8.8
   CDP-1,2-dioctadecanoylglycerol + L-serine → CMP + H+ + phosphatidylserine (dioctadecanoyl, n-C18:0)  (cytosol)
   Genes: ETAC_RS02775

80. Phosphatidylserine decarboxylase (n-C18:0), EC 4.1.1.65
   H+ + phosphatidylserine (dioctadecanoyl, n-C18:0) → CO2 + phosphatidylethanolamine (dioctadecanoyl, n-C18:0)  (cytosol)
   Genes: L1P05_RS09280 or WP_051065060.1 or ETAC_RS01510 or ETAC_RS08855

81. 1-octadecanoyl-sn-glycerol 3-phosphate O-acyltransferase (n-C18:0), EC 2.3.1.51
   1-octadecanoyl-sn-glycerol 3-phosphate + Octadecanoyl-ACP (n-C18:0ACP) → acyl carrier protein + 1,2-dioctadecanoyl-sn-glycerol 3-phosphate  (cytosol)
   Genes: ETAC_RS00890 or WP_015460719.1 or L1P05_RS04160

82. Lysophospholipase L1 (2-acylglycerophosphotidate, n-C18:0), EC 3.1.1.5
   1-octadecanoyl-sn-glycerol 3-phosphate + H2O → Glycerol 3-phosphate + H+ + octadecanoate (n-C18:0)  (cytosol)
   Genes: WP_071841008.1 or ETAC_RS16020

83. glycerol-3-phosphate acyltransferase (C18:1), EC 2.3.1.15
   Glycerol 3-phosphate + cis-octadec-11-enoyl-[acyl-carrier protein] (n-C18:1) → 1-octadec-11-enoyl-sn-glycerol 3-phosphate + acyl carrier protein  (cytosol)
   Genes: (WP_041692704.1 or ETAC_RS00970) or (ETAC_RS02270 and ETAC_RS09960)

84. 1-octadec-7-enoyl-sn-glycerol 3-phosphate O-acyltransferase (n-C18:1), EC 2.3.1.51
   1-octadec-11-enoyl-sn-glycerol 3-phosphate + cis-octadec-11-enoyl-[acyl-carrier protein] (n-C18:1) → acyl carrier protein + 1,2-dioctadec-11-enoyl-sn-glycerol 3-phosphate  (cytosol)
   Genes: ETAC_RS00890 or WP_015460719.1 or L1P05_RS04160

85. CDP-diacylglycerol synthetase (n-C18:1), EC 2.7.7.41
   CTP + H+ + 1,2-dioctadec-11-enoyl-sn-glycerol 3-phosphate → CDP-1,2-dioctadec-11-enoylglycerol + Diphosphate  (cytosol)
   Genes: WP_012847612.1 or ETAC_RS03665

86. CDP-Diacylglycerol pyrophostatase (n-C18:1), EC 3.6.1.26
   CDP-1,2-dioctadec-11-enoylglycerol + H2O → CMP + 2 H+ + 1,2-dioctadec-11-enoyl-sn-glycerol 3-phosphate  (cytosol)
   Genes: ETAC_RS16160

87. Phosphatidylglycerol synthase (n-C18:1), EC 2.7.8.5
   CDP-1,2-dioctadec-11-enoylglycerol + Glycerol 3-phosphate → CMP + H+ + Phosphatidylglycerophosphate (dioctadec-11-enoyl, n-C18:1)  (cytosol)
   Genes: pgsA or ETAC_RS09455

88. phosphatidylglycerol phosphate phosphatase (n-C18:1), EC 3.1.3.27
   H2O + Phosphatidylglycerophosphate (dioctadec-11-enoyl, n-C18:1) → Phosphatidylglycerol (dioctadec-11-enoyl, n-C18:1) + phosphate  (cytosol)
   Genes: (ETAC_RS04715 or WP_015461114.1) or (WP_015461769.1 or ETAC_RS09885)

89. Phosphatidylserine syntase (n-C18:1), EC 2.7.8.8
   CDP-1,2-dioctadec-11-enoylglycerol + L-serine → CMP + H+ + phosphatidylserine (dioctadec-11-enoyl, n-C18:1)  (cytosol)
   Genes: ETAC_RS02775

90. Phosphatidylserine decarboxylase (n-C18:1), EC 4.1.1.65
   H+ + phosphatidylserine (dioctadec-11-enoyl, n-C18:1) → CO2 + phosphatidylethanolamine (dioctadec-11-enoyl, n-C18:1)  (cytosol)
   Genes: L1P05_RS09280 or ETAC_RS01510 or ETAC_RS08855 or WP_051065060.1

91. Lysophospholipase L1 (2-acylglycerophosphotidate, n-C18:1), EC 3.1.1.5
   1-octadec-11-enoyl-sn-glycerol 3-phosphate + H2O → Glycerol 3-phosphate + H+ + octadecenoate (n-C18:1)  (cytosol)
   Genes: WP_071841008.1 or ETAC_RS16020

92. anteisopentadecanoyl-glycerol-3-phosphate O-acyltransferase, EC 2.3.1.15
   fa4coa,Anteiso-C15:0 CoA Anteisopentadecanoyl-CoA + Glycerol 3-phosphate + H+ → 1-anteisopentadecanoyl-sn-glycerol 3-phosphate (12-methyl-tetradecanoyl, anteiso-C15) + CoA  (cytosol)
   Genes: (ETAC_RS00970 or WP_041692704.1) or (ETAC_RS09960 and ETAC_RS02270)

93. anteisopentadecanoyl-1-acylglycerol-3-phosphate O-acyltransferase, EC 2.3.1.51
   1-anteisopentadecanoyl-sn-glycerol 3-phosphate (12-methyl-tetradecanoyl, anteiso-C15) + fa4coa,Anteiso-C15:0 CoA Anteisopentadecanoyl-CoA → CoA + H+ + 1,2-dianteisopentadecanoyl-sn-glycerol 3-phosphate (12-methyl-tetradecanoyl, anteiso-C15)  (cytosol)
   Genes: ETAC_RS00890 or WP_015460719.1 or L1P05_RS04160

94. anteisopentadecanoyl-phosphatidate cytidylyltransferase, EC 2.7.7.41
   CTP + H+ + 1,2-dianteisopentadecanoyl-sn-glycerol 3-phosphate (12-methyl-tetradecanoyl, anteiso-C15) → CDP-1,2-dianteisopentadecanoylglycerol (12-methyl-tetradecanoyl, anteiso-C15) + Diphosphate  (cytosol)
   Genes: ETAC_RS03665 or WP_012847612.1

95. anteisopentadecanoyl-CDPdiacylglycerolsn-glycerol-3-phosphate 3-phosphatidyltransferase, EC 2.7.8.5
   CDP-1,2-dianteisopentadecanoylglycerol (12-methyl-tetradecanoyl, anteiso-C15) + Glycerol 3-phosphate → CMP + H+ + Phosphatidylglycerophosphate (12-methyl-tetradecanoyl, anteiso-C15)  (cytosol)
   Genes: pgsA or ETAC_RS09455

96. anteisopentadecanoyl-Phosphatidylglycerophosphate phosphohydrolase, EC 3.1.3.27
   H2O + Phosphatidylglycerophosphate (12-methyl-tetradecanoyl, anteiso-C15) → Phosphatidylglycerol (12-methyl-tetradecanoyl, anteiso-C15) + phosphate  (cytosol)
   Genes: (WP_015461114.1 or ETAC_RS04715) or (WP_015461769.1 or ETAC_RS09885)

97. anteisopentadecanoyl-CDPdiacylglycerol-serine O-phosphatidyltransferase, EC 2.7.8.8
   CDP-1,2-dianteisopentadecanoylglycerol (12-methyl-tetradecanoyl, anteiso-C15) + L-serine → CMP + H+ + Phosphatidylserine (12-methyl-tetradecanoyl, anteiso-C15)  (cytosol)
   Genes: ETAC_RS02775

98. anteisopentadecanoyl-phosphatidylserine decarboxylase, EC 4.1.1.65
   H+ + Phosphatidylserine (12-methyl-tetradecanoyl, anteiso-C15) → CO2 + Phosphatidylethanolamine (12-methyl-tetradecanoyl, anteiso-C15)  (cytosol)
   Genes: L1P05_RS09280 or ETAC_RS08855 or ETAC_RS01510 or WP_051065060.1

99. anteisoheptadecanoyl-glycerol-3-phosphate O-acyltransferase, EC 2.3.1.15
   fa12coa,Anteiso-C17:0 CoA Anteisoheptadecanoyl-CoA + Glycerol 3-phosphate → 1-anteisoheptadecanoyl-sn-glycerol 3-phosphate (14-methyl-hexadecanoyl, anteiso-C17) + CoA  (cytosol)
   Genes: (ETAC_RS00970 or WP_041692704.1) or (ETAC_RS02270 and ETAC_RS09960)

100. anteisoheptadecanoyl-1-acylglycerol-3-phosphate O-acyltransferase, EC 2.3.1.51
   1-anteisoheptadecanoyl-sn-glycerol 3-phosphate (14-methyl-hexadecanoyl, anteiso-C17) + fa12coa,Anteiso-C17:0 CoA Anteisoheptadecanoyl-CoA → CoA + 1,2-dianteisoheptadecanoyl-sn-glycerol 3-phosphate (14-methyl-hexadecanoyl, anteiso-C17)  (cytosol)
   Genes: ETAC_RS00890 or WP_015460719.1 or L1P05_RS04160

101. anteisoheptadecanoyl-phosphatidate cytidylyltransferase, EC 2.7.7.41
   CTP + H+ + 1,2-dianteisoheptadecanoyl-sn-glycerol 3-phosphate (14-methyl-hexadecanoyl, anteiso-C17) → CDP-1,2-dianteisoheptadecanoylglycerol (14-methyl-hexadecanoyl, anteiso-C17) + Diphosphate  (cytosol)
   Genes: ETAC_RS03665 or WP_012847612.1

102. anteisoheptadecanoyl-CDPdiacylglycerolsn-glycerol-3-phosphate 3-phosphatidyltransferase, EC 2.7.8.5
   CDP-1,2-dianteisoheptadecanoylglycerol (14-methyl-hexadecanoyl, anteiso-C17) + Glycerol 3-phosphate → CMP + H+ + Phosphatidylglycerophosphate (14-methyl-hexadecanoyl, anteiso-C17)  (cytosol)
   Genes: pgsA or ETAC_RS09455

103. anteisoheptadecanoyl-Phosphatidylglycerophosphate phosphohydrolase, EC 3.1.3.27
   H2O + Phosphatidylglycerophosphate (14-methyl-hexadecanoyl, anteiso-C17) → Phosphatidylglycerol (14-methyl-hexadecanoyl, anteiso-C17) + phosphate  (cytosol)
   Genes: (ETAC_RS04715 or WP_015461114.1) or (WP_015461769.1 or ETAC_RS09885)

104. anteisoheptadecanoyl-CDPdiacylglycerol-serine O-phosphatidyltransferase, EC 2.7.8.8
   CDP-1,2-dianteisoheptadecanoylglycerol (14-methyl-hexadecanoyl, anteiso-C17) + L-serine → CMP + H+ + Phosphatidylserine (14-methyl-hexadecanoyl, anteiso-C17)  (cytosol)
   Genes: ETAC_RS02775

Subsystem: Glycerophospholipid metabolism